MEint3864 (celawson87/reverseEcology): Porphyrin and chlorophyll metabolism
Organism: an organism or community that the file does not name
3 reactions and 4 genes.
The model file names no subsystems; reactions are grouped by the subsystem or pathway that their identifiers have in BiGG, VMH, KEGG or MetaCyc, so a group may be only a fragment of its pathway.

- 5-Aminolevulinate ⇌ L-Glutamate1-semialdehyde in the cytosol. (S)-4-Amino-5-oxopentanoate 4,5-aminomutase (EC 5.4.3.8), encoded by MEint3864_CDS_1537.
- ATP + L-Glutamate + tRNA-Glu → AMP + L-Glutamyl-tRNA-Glu in the cytosol. L-Glutamate:tRNA(Glu) ligase (AMP-forming) (EC 6.1.1.17, 6.1.1.24), encoded by MEint3864_CDS_943.
- CoproporphyrinogenIII ⇌ ProtoporphyrinogenIX in the cytosol. Coproporphyrinogen:oxygen oxidoreductase(decarboxylating) (EC 1.3.3.3), encoded by MEint3864_CDS_933 or MEint3864_CDS_1190.